Valine, leucine and isoleucine degradation - Klebsiella pneumoniae 32192
KEGG pathway kpne00280
Organism: Klebsiella pneumoniae 32192 (Prokaryotes > Bacteria > Enterobacteria > Klebsiella)
Projected from a reference pathway through KEGG orthologs, so not all of it need apply to this organism.
Class: Metabolism > Amino acid metabolism

[Reactions]
L-Leucine <=> 4-Methyl-2-oxopentanoate. L-Leucine + 2-Oxoglutarate <=> 4-Methyl-2-oxopentanoate + L-Glutamate (R01090, EC 2.6.1.42). Catalysed by branched-chain amino acid aminotransferase: KU54_025795.
Enzyme N6-(dihydrolipoyl)lysine => Enzyme N6-(lipoyl)lysine. Enzyme N6-(dihydrolipoyl)lysine + NAD+ <=> Enzyme N6-(lipoyl)lysine + NADH + H+ (R07618, EC 1.8.1.4). Catalysed by dihydrolipoyl dehydrogenase: KU54_022290, KU54_021495.
2-Methylbut-2-enoyl-CoA => (2S,3S)-3-Hydroxy-2-methylbutanoyl-CoA. (2S,3S)-3-Hydroxy-2-methylbutanoyl-CoA <=> 2-Methylbut-2-enoyl-CoA + H2O (R04204, EC 4.2.1.17). Catalysed by enoyl-CoA hydratase: KU54_014320; 3-hydroxyacyl-CoA dehydrogenase / enoyl-CoA hydratase / 3-hydroxybutyryl-CoA epimerase: fadJ (KU54_007445); 3-hydroxyacyl-CoA dehydrogenase / enoyl-CoA hydratase / 3-hydroxybutyryl-CoA epimerase / enoyl-CoA isomerase: fadB (KU54_026170).
(2S,3S)-3-Hydroxy-2-methylbutanoyl-CoA <=> 2-Methylacetoacetyl-CoA. (2S,3S)-3-Hydroxy-2-methylbutanoyl-CoA + NAD+ <=> 2-Methylacetoacetyl-CoA + NADH + H+ (R04203, EC 1.1.1.35). Catalysed by 3-hydroxyacyl-CoA dehydrogenase / enoyl-CoA hydratase / 3-hydroxybutyryl-CoA epimerase: fadJ; 3-hydroxyacyl-CoA dehydrogenase / enoyl-CoA hydratase / 3-hydroxybutyryl-CoA epimerase / enoyl-CoA isomerase: fadB.
2-Methylacetoacetyl-CoA => Propanoyl-CoA + Acetyl-CoA. Propanoyl-CoA + Acetyl-CoA <=> CoA + 2-Methylacetoacetyl-CoA (R00927, EC 2.3.1.16). Catalysed by acetyl-CoA acyltransferase: fadA (KU54_026165), fadI (KU54_007440).
Acetyl-CoA <=> Acetoacetyl-CoA. 2 Acetyl-CoA <=> CoA + Acetoacetyl-CoA (R00238, EC 2.3.1.16, 2.3.1.9). Catalysed by acetyl-CoA C-acetyltransferase: KU54_011170, KU54_013080, KU54_004765; acetyl-CoA acyltransferase: fadA, fadI.
2-Methylprop-2-enoyl-CoA => (S)-3-Hydroxyisobutyryl-CoA. 2-Methylprop-2-enoyl-CoA + H2O <=> (S)-3-Hydroxyisobutyryl-CoA (R04224, EC 4.2.1.17). Catalysed by enoyl-CoA hydratase: KU54_014320; 3-hydroxyacyl-CoA dehydrogenase / enoyl-CoA hydratase / 3-hydroxybutyryl-CoA epimerase: fadJ; 3-hydroxyacyl-CoA dehydrogenase / enoyl-CoA hydratase / 3-hydroxybutyryl-CoA epimerase / enoyl-CoA isomerase: fadB.
(S)-3-Hydroxyisobutyrate <=> (S)-Methylmalonate semialdehyde. (S)-3-Hydroxyisobutyrate + NAD+ <=> (S)-Methylmalonate semialdehyde + NADH + H+ (R05066, EC 1.1.1.31). Catalysed by 3-hydroxyisobutyrate dehydrogenase: KU54_013110.
3-Methylcrotonyl-CoA <=> 3-Hydroxyisovaleryl-CoA. 3-Hydroxyisovaleryl-CoA <=> 3-Methylcrotonyl-CoA + H2O (R04137, EC 4.2.1.17). Catalysed by enoyl-CoA hydratase: KU54_014320; 3-hydroxyacyl-CoA dehydrogenase / enoyl-CoA hydratase / 3-hydroxybutyryl-CoA epimerase: fadJ; 3-hydroxyacyl-CoA dehydrogenase / enoyl-CoA hydratase / 3-hydroxybutyryl-CoA epimerase / enoyl-CoA isomerase: fadB.
Acetoacetate <=> Acetoacetyl-CoA. Succinyl-CoA + Acetoacetate <=> Succinate + Acetoacetyl-CoA (R00410, EC 2.8.3.5). Catalysed by 3-oxoacid CoA-transferase subunit A: KU54_011180; 3-oxoacid CoA-transferase subunit B: KU54_011175.
L-Valine <=> 3-Methyl-2-oxobutanoic acid. L-Valine + 2-Oxoglutarate <=> 3-Methyl-2-oxobutanoic acid + L-Glutamate (R01214, EC 2.6.1.42). Catalysed by branched-chain amino acid aminotransferase: KU54_025795.
2-Methyl-3-oxopropanoate => Propanoyl-CoA. 2-Methyl-3-oxopropanoate + CoA + NAD+ <=> Propanoyl-CoA + CO2 + NADH + H+ (R00922, EC 1.2.1.27). Catalysed by malonate-semialdehyde dehydrogenase (acetylating) / methylmalonate-semialdehyde dehydrogenase: KU54_023915.
L-Isoleucine <=> (S)-3-Methyl-2-oxopentanoic acid. L-Isoleucine + 2-Oxoglutarate <=> (S)-3-Methyl-2-oxopentanoic acid + L-Glutamate (R02199, EC 2.6.1.42). Catalysed by branched-chain amino acid aminotransferase: KU54_025795.
L-3-Aminoisobutanoate <=> (S)-Methylmalonate semialdehyde. L-3-Aminoisobutanoate + 2-Oxoglutarate <=> (S)-Methylmalonate semialdehyde + L-Glutamate (R04188, EC 2.6.1.22). Catalysed by 4-aminobutyrate aminotransferase / (S)-3-amino-2-methylpropionate transaminase / 5-aminovalerate transaminase: KU54_021565.
